Drug metabolism in Enterococcus faecium E2071
Subsystem of AGORA2 Enterococcus faecium E2071, a genome-scale metabolic model of Enterococcus faecium E2071, version 2.01. It holds 4 reactions and 2 genes.

reaction | equation | compartment | EC | gene rule | PMID
Chloramphenicol Microbiota nitroreduction | Chloramphenicol + H+ + NADPH <=> H2O + NADP+ + Nitrosochloramphenicol | cytosol | - | 1138918.3.2349.peg | -
Clonazepam Microbiota nitroreduction | Clonazepam + 3 H+ + 3 NADPH <=> 7-Aminoclonazepam + 2 H2O + 3 NADP+ | cytosol | - | 1138918.3.2349.peg | -
Cytidine Deaminase (Gemcitabine) | Gemcitabine + H2O + H+ => 2,2-Difluorodeoxyuridine + Ammonium | cytosol | - | 1138918.3.1511.peg | -
Nitrazepam Microbiota nitroreduction | 3 H+ + 3 NADPH + Nitrazepam, Benzalin, Neozepam <=> 7-Amino Nitrozepam + 2 H2O + 3 NADP+ | cytosol | - | 1138918.3.2349.peg | -